# Cardiolipin Biosynthesis CL(i-14:0/i-17:0/a-17:0/i-17:0)[rac] (PW549924)

Organism: Mus musculus
Category: Metabolic
Propagated by homology from PW477165

## Description
Cardiolipin (CL) is an important component of the inner mitochondrial membrane where it constitutes about 20% of the total lipid composition. It is essential for the optimal function of numerous enzymes that are involved in mitochondrial energy metabolism (Wikipedia). Cardiolipin biosynthesis occurs mainly in the mitochondria, but there also exists an alternative synthesis route for CDP-diacylglycerol that takes place in the endoplasmic reticulum. This second route may supplement this pathway. All membrane-localized enzymes are coloured dark green in the image. First, dihydroxyacetone phosphate (or glycerone phosphate) from glycolysis is used by the cytosolic enzyme glycerol-3-phosphate dehydrogenase [NAD(+)] to synthesize sn-glycerol 3-phosphate. Second, the mitochondrial outer membrane enzyme glycerol-3-phosphate acyltransferase esterifies an acyl-group to the sn-1 position of sn-glycerol 3-phosphate to form 1-acyl-sn-glycerol 3-phosphate (lysophosphatidic acid or LPA). Third, the enzyme 1-acyl-sn-glycerol-3-phosphate acyltransferase converts LPA into phosphatidic acid (PA or 1,2-diacyl-sn-glycerol 3-phosphate) by esterifying an acyl-group to the sn-2 position of the glycerol backbone. PA is then transferred to the inner mitochondrial membrane to continue cardiolipin synthesis. Fourth, magnesium-dependent phosphatidate cytidylyltransferase catalyzes the conversion of PA into CDP-diacylglycerol. Fifth, CDP-diacylglycerol--glycerol-3-phosphate 3-phosphatidyltransferase synthesizes phosphatidylglycerophosphate (PGP). Sixth, phosphatidylglycerophosphatase and protein-tyrosine phosphatase dephosphorylates PGP to form phosphatidylglycerol (PG). Last, cardiolipin synthase catalyzes the synthesis of cardiolipin by transferring a phosphatidyl group from a second CDP-diacylglycerol to PG. It requires a divalent metal cation cofactor.

## Reactions among these elements
1. Dihydroxyacetone phosphate + NADH => Glycerol 3-phosphate + NAD; catalysed by Glycerol-3-phosphate dehydrogenase [NAD(+)], cytoplasmic (Gpd1)
2. Isotetradecanoyl-CoA + Glycerol 3-phosphate => Coenzyme A + LysoPA(i-14:0/0:0); catalysed by Glycerol-3-phosphate acyltransferase
3. LysoPA(i-14:0/0:0) + Isoheptadecanoyl-CoA => PA(i-14:0/i-17:0) + Coenzyme A; catalysed by 1-Acyl-sn-glycerol-3-phosphate acyltransferase epsilon
4. Cytidine triphosphate + PA(i-14:0/i-17:0) => Pyrophosphate + CDP-DG(i-14:0/i-17:0); catalysed by Phosphatidate cytidylyltransferase 2
5. CDP-DG(i-14:0/i-17:0) + Glycerol 3-phosphate => PGP(i-14:0/i-17:0) + Cytidine monophosphate; catalysed by CDP-diacylglycerol--glycerol-3-phosphate 3-phosphatidyltransferase, mitochondrial

## Proteins
Glycerol-3-phosphate dehydrogenase [NAD(+)], cytoplasmic (Gpd1, P13707); Glycerol-3-phosphate dehydrogenase [NAD(+)], cytoplasmic (Gpd1, Q5DTS5); 1-Acyl-sn-glycerol-3-phosphate acyltransferase epsilon (Agpat5, Q9D1E8); 1-acyl-sn-glycerol-3-phosphate acyltransferase epsilon (Agpat5, Q8CGN6); Phosphatidate cytidylyltransferase 2 (Cds2, Q99L43); Phosphatidate cytidylyltransferase 2 (Cds2, Q6NSU1); CDP-diacylglycerol--glycerol-3-phosphate 3-phosphatidyltransferase, mitochondrial (Pgs1, Q8BHF7); CDP-diacylglycerol--glycerol-3-phosphate 3-phosphatidyltransferase, mitochondrial (Pgs1, Q8R4R7); Phosphatidylglycerophosphatase and protein-tyrosine phosphatase 1 (Ptpmt1, Q66GT5); Phosphatidylglycerophosphatase and protein-tyrosine phosphatase 1 (Ptpmt1, Q9D622); Glycerol-3-phosphate acyltransferase; Cardiolipin synthase

## Genes in the diagram
Gpam, Crls1

## Metabolites
CDP-DG(a-17:0/i-17:0); CDP-DG(i-14:0/i-17:0); Coenzyme A; Cytidine monophosphate; Cytidine triphosphate; Dihydroxyacetone phosphate; Glycerol 3-phosphate; Hydrogen Ion; Isoheptadecanoyl-CoA; Isotetradecanoyl-CoA; LysoPA(i-14:0/0:0); NAD; NADH; PA(i-14:0/i-17:0); PG(16:0/16:0); PGP(i-14:0/i-17:0); Phosphate; Pyrophosphate; Water